One subsystem of GCA_013304445.1 (dienerlab/2026_strain_course), a genome-scale metabolic model of an organism or community that the file does not name: 24 reactions and 9 genes.

1. L-serine ammonia-lyase, EC 4.3.1.19
   L-Serine => Pyruvate + NH3  (cytosol)
   Genes: JAAITA010000001_1_375

2. pyruvate:pyruvate acetaldehydetransferase (decarboxylating), EC 2.2.1.6
   H+ + 2 Pyruvate => CO2 + ALCTT  (cytosol)
   Genes: JAAITA010000001_1_379 or JAAITA010000001_1_49

3. 2-Acetolactate pyruvate-lyase (carboxylating), EC 2.2.1.6
   ALCTT + TPP <=> Pyruvate + 2-Hydroxyethyl-ThPP  (cytosol)
   Genes: JAAITA010000001_1_379 or JAAITA010000001_1_49

4. pyruvate:thiamin diphosphate acetaldehydetransferase (decarboxylating), EC 2.2.1.6
   H+ + Pyruvate + TPP => CO2 + 2-Hydroxyethyl-ThPP  (cytosol)
   Genes: JAAITA010000001_1_379 or JAAITA010000001_1_49

5. (S)-2-Aceto-2-hydroxybutanoate pyruvate-lyase (carboxylating), EC 2.2.1.6
   2-Hydroxyethyl-ThPP + 2-Oxobutyrate <=> TPP + 2-Aceto-2-hydroxybutanoate  (cytosol)
   Genes: JAAITA010000001_1_379 or JAAITA010000001_1_49

6. (S)-2-Acetolactate pyruvate-lyase (carboxylating), EC 2.2.1.6
   TPP + (2S)-2-hydroxy-2-methyl-3-oxobutanoate <=> Pyruvate + 2-Hydroxyethyl-ThPP  (cytosol)
   Genes: JAAITA010000001_1_379 or JAAITA010000001_1_49

7. pyruvate:2-oxobutanoate acetaldehydetransferase (decarboxylating), EC 2.2.1.6
   H+ + Pyruvate + 2-Oxobutyrate => CO2 + 2-Aceto-2-hydroxybutanoate  (cytosol)
   Genes: JAAITA010000001_1_379 or JAAITA010000001_1_49

8. (S)-2-Aceto-2-hydroxybutanoate:NADP+ oxidoreductase (isomerizing), EC 1.1.1.86
   2-Aceto-2-hydroxybutanoate <=> (R)-3-Hydroxy-3-methyl-2-oxopentanoate  (cytosol)
   Genes: JAAITA010000016_1_22

9. (R)-2,3-Dihydroxy-3-methylpentanoate:NADP+ oxidoreductase (isomerizing), EC 1.1.1.86
   NADP + 2,3-Dihydroxy-3-methylvalerate <=> H+ + NADPH + (R)-3-Hydroxy-3-methyl-2-oxopentanoate  (cytosol)
   Genes: JAAITA010000016_1_22

10. ketol-acid reductoisomerase (2-Acetolactate), EC 1.1.1.86
   H+ + NADPH + 2-Aceto-2-hydroxybutanoate <=> NADP + 2,3-Dihydroxy-3-methylvalerate  (cytosol)
   Genes: JAAITA010000016_1_22

11. (R)-2,3-Dihydroxy-3-methylpentanoate hydro-lyase, EC 4.2.1.9
   2,3-Dihydroxy-3-methylvalerate => H2O + 3MOP  (cytosol)
   Genes: JAAITA010000001_1_378 or JAAITA010000021_1_1 or JAAITA010000021_1_3

12. L-Isoleucine:2-oxoglutarate aminotransferase, EC 2.6.1.42
   2-Oxoglutarate + L-Isoleucine <=> L-Glutamate + 3MOP  (cytosol)
   Genes: JAAITA010000004_1_126

13. L-Leucine:2-oxoglutarate aminotransferase, EC 2.6.1.42
   2-Oxoglutarate + L-Leucine <=> L-Glutamate + 4MOP  (cytosol)
   Genes: JAAITA010000004_1_126

14. L-Valine:2-oxoglutarate aminotransferase, EC 2.6.1.42
   2-Oxoglutarate + L-Valine <=> L-Glutamate + 3-Methyl-2-oxobutanoate  (cytosol)
   Genes: JAAITA010000004_1_126

15. dihydroxy-acid dehydratase (2,3-dihydroxy-3-methylpentanoate), EC 4.2.1.9
   2,3-Dihydroxy-3-methylvalerate => H2O + (R)-2-Oxo-3-methylpentanoate  (cytosol)
   Genes: JAAITA010000001_1_378 or JAAITA010000021_1_1 or JAAITA010000021_1_3

16. pyruvate:pyruvate acetaldehydetransferase (decarboxylating), EC 2.2.1.6
   H+ + 2 Pyruvate => CO2 + (2S)-2-hydroxy-2-methyl-3-oxobutanoate  (cytosol)
   Genes: JAAITA010000001_1_379 or JAAITA010000001_1_49

17. (R)-2,3-Dihydroxy-3-methylbutanoate:NADP+ oxidoreductase (isomerizing), EC 1.1.1.86
   NADP + (2R)-2,3-dihydroxy-3-methylbutanoate <=> H+ + NADPH + (2S)-2-hydroxy-2-methyl-3-oxobutanoate  (cytosol)
   Genes: JAAITA010000016_1_22

18. (S)-2-Acetolactate methylmutase, EC 1.1.1.86
   (2S)-2-hydroxy-2-methyl-3-oxobutanoate <=> 2-Oxo-3-hydroxyisovalerate  (cytosol)
   Genes: JAAITA010000016_1_22

19. (R)-2,3-Dihydroxy-3-methylbutanoate:NADP+ oxidoreductase (isomerizing), EC 1.1.1.86
   NADP + 2,3-Dihydroxy-isovalerate <=> H+ + NADPH + 2-Oxo-3-hydroxyisovalerate  (cytosol)
   Genes: JAAITA010000016_1_22

20. 2,3-Dihydroxy-3-methylbutanoate:NADP+ oxidoreductase (isomerizing), EC 1.1.1.86
   H+ + ALCTT + NADPH => NADP + 2,3-Dihydroxy-isovalerate  (cytosol)
   Genes: JAAITA010000016_1_22

21. 2,3-Dihydroxy-3-methylbutanoate hydro-lyase, EC 4.2.1.9
   2,3-Dihydroxy-isovalerate => H2O + 3-Methyl-2-oxobutanoate  (cytosol)
   Genes: JAAITA010000001_1_378 or JAAITA010000021_1_1 or JAAITA010000021_1_3

22. L-threonine ammonia-lyase (2-oxobutanoate-forming), EC 4.3.1.19
   L-Threonine => NH3 + 2-Oxobutyrate  (cytosol)
   Genes: JAAITA010000012_1_62

23. (R)-2,3-Dihydroxy-3-methylbutanoate hydro-lyase, EC 4.2.1.9
   (2R)-2,3-dihydroxy-3-methylbutanoate => H2O + 3-Methyl-2-oxobutanoate  (cytosol)
   Genes: JAAITA010000001_1_378 or JAAITA010000021_1_1 or JAAITA010000021_1_3

24. 2-iminopropanoate deaminase, EC 3.5.99.10
   H2O + 2-iminiopropanoate => Pyruvate + NH3  (cytosol)

Subsystem: L-isoleucine biosynthesis I (from threonine)